One subsystem of Path2Models BMID000000142823, a genome-scale metabolic model of Pyrococcus sp. ST04: 15 reactions and 29 genes.
The model assigns no subsystems; reactions are grouped by the KEGG pathway of their KEGG reaction, so a group may be only a fragment of its pathway. Arrows are two-way because the pipeline did not curate directions.

reaction | equation | compartment | EC | gene rule | PMID
(S)-malate hydro-lyase (fumarate-forming) | H2O + fumarate(2-) <-> (S)-malate | intracellular | 4.2.1.2 | PY04_RS08235 [Py04_1574] or PY04_RS08240 [Py04_1575] | -
isocitrate hydro-lyase (cis-aconitate-forming) | H2O + cis-aconitate(3-) <-> isocitrate(3-) | intracellular | 4.2.1.3 | acnA [Py04_0356] | -
Isocitrate:NADP+ oxidoreductase (decarboxylating) | CO(2) + 2-oxoglutarate + NADPH <-> NADP(+) + isocitrate(3-) | intracellular | 1.1.1.42 | PY04_RS01870 [Py04_0357] | -
formate:NADP+ oxidoreductase | formate + NADP(+) <-> CO(2) + NADPH | intracellular | 1.2.1.2, 1.2.1.43 | fdhF [Py04_1234] | -
pyruvate:ferredoxin 2-oxidoreductase (CoA-acetylating) | H(+) + CO(2) + reduced ferredoxin + acetyl-CoA(4-) <-> CoA + oxidized ferredoxin + pyruvate | intracellular | 1.2.7.-, 1.2.7.1 | porB [Py04_1076] or porA [Py04_1077] or porD [Py04_1078] or PY04_RS05645 [Py04_1079] or porA [Py04_1080] or PY04_RS05660 [Py04_1082] | -
2-oxoglutarate:ferredoxin oxidoreductase (decarboxylating) | 2 H(+) + CO(2) + 2 reduced ferredoxin + succinyl-CoA(5-) <-> CoA + 2 oxidized ferredoxin + 2-oxoglutarate | intracellular | 1.2.7.3 | PY04_RS08110 [Py04_1549] or PY04_RS08115 [Py04_1550] or PY04_RS08120 [Py04_1551] or PY04_RS08125 [Py04_1552] or PY04_RS08130 [Py04_1553] or PY04_RS08135 [Py04_1554] or PY04_RS08140 [Py04_1555] | -
Pyruvate:carbon-dioxide ligase (ADP-forming) | pyruvate + ATP + bicarbonate <-> H(+) + oxaloacetate + ADP + phosphate | intracellular | 6.4.1.1 | PY04_RS04855 [Py04_0931] or PY04_RS03965 [Py04_0757] | -
phosphate:oxaloacetate carboxy-lyase (adding phosphate;phosphoenolpyruvate-forming) | H(+) + oxaloacetate + phosphate <-> CO(2) + H2O + phosphoenolpyruvate | intracellular | 4.1.1.31 | ppcA [Py04_0074] or PY04_RS02285 [Py04_0438] | -
ATP:pyruvate,water phosphotransferase | H2O + pyruvate + ATP <-> 2 H(+) + AMP + phosphoenolpyruvate + phosphate | intracellular | 2.7.9.2 | ppsA [Py04_0173] or pyk [Py04_1124] | -
acetyl-CoA:oxaloacetate C-acetyltransferase [(pro-S)-carboxymethyl-forming, ADP-phosphorylating] | CoA + citrate + ATP <-> acetyl-CoA(4-) + oxaloacetate + ADP + phosphate | intracellular | 2.3.3.8, 4.1.3.6 | PY04_RS01875 [Py04_0358] | -
Acetyl-CoA:acetyl-CoA C-acetyltransferase | CoA + acetoacetyl-CoA(4-) <-> 2 acetyl-CoA(4-) | intracellular | 2.3.1.16, 2.3.1.9 | PY04_RS05670 [Py04_1084] | -
citrate hydro-lyase (cis-aconitate-forming) | H2O + cis-aconitate(3-) <-> citrate | intracellular | 4.2.1.3, 4.2.1.4 | acnA [Py04_0356] | -
(R)-Methylmalonyl-CoA CoA-carbonylmutase | succinyl-CoA(5-) <-> (R)-methylmalonyl-CoA(5-) | intracellular | 5.4.99.2 | PY04_RS01055 [Py04_0199] or PY04_RS06680 [Py04_1276] | -
Methylmalonyl-CoA epimerase | (R)-methylmalonyl-CoA(5-) <-> (S)-methylmalonyl-CoA(5-) | intracellular | 5.1.99.1 | mce [Py04_0191] | -
Formate:tetrahydrofolate ligase (ADP-forming) | ATP + formate + (6S)-5,6,7,8-tetrahydrofolate <-> 10-formyltetrahydrofolate(2-) + ADP + phosphate | intracellular | 3.5.4.9, 6.3.4.3 | purT [Py04_0512] | -

Genes: porB, porA, porD, PY04_RS05645, PY04_RS05660, PY04_RS08110, PY04_RS08115, PY04_RS08120, PY04_RS08125, PY04_RS08130, PY04_RS08135, PY04_RS08140, PY04_RS08235, PY04_RS08240, acnA, PY04_RS04855, PY04_RS03965, PY04_RS05670, PY04_RS01055, PY04_RS06680, mce, PY04_RS01870, ppcA, PY04_RS02285, ppsA, pyk, purT, PY04_RS01875, fdhF

Subsystem: Carbon fixation pathways in prokaryotes